2702.528 (emmamglass/bacterialvaginosis_interactions): Propanoate metabolism
Organism: Gardnerella vaginalis
4 reactions and 9 genes.
The model file names no subsystems; reactions are grouped by the subsystem or pathway that their identifiers have in BiGG, VMH, KEGG or MetaCyc, so a group may be only a fragment of its pathway.
The model names genes by KEGG entries, such as lre:Lreu_1394. These are probably homologs, not this organism's own genes.

1. 2-Hydroxybutyrate:NAD+ oxidoreductase, EC 1.1.1.27
   2-Hydroxybutyrate + NAD ⇌ 2-Oxobutyrate + NADH + H+  (cytosol)
   Genes: lre:Lreu_1394 or lrr:N134_01005 or lrt:LRI_0694 or lrt:LRI_1194 or lru:HMPREF0538_21969

2. ATP:propanoate phosphotransferase, EC 2.7.2.1, 2.7.2.15
   Propionate + ATP ⇌ Propionyl phosphate + ADP  (cytosol)
   Genes: lre:Lreu_0560 or achr:C2U31_11105

3. PTAALT-RXN, EC 2.3.1.-, 2.3.1.222, 2.3.1.8
   Propionyl-CoA + Phosphate ⇌ CoA + Propionyl phosphate  (cytosol)
   Genes: lre:Lreu_0398

4. Propane-1,3-diol:NAD+ 1-oxidoreductase, EC 1.1.1.1, 1.1.1.202
   Propanal + NADH + H+ ⇌ Optal + NAD  (cytosol)
   Genes: lmu:LBLM1_04785